agita_genomic (mishakula-group/Dechloromonas_agitata_GSM): adenosine ribonucleotides de novo biosynthesis
Organism: an organism or community that the file does not name
5 reactions and 4 genes.

1. IMP:L-aspartate ligase (GDP-forming) (ADSS), EC 6.3.4.4
   GTP-c0 + L-Aspartate-c0 + IMP-c0 → Phosphate-c0 + 2 H+-c0 + GDP-c0 + Adenylosuccinate-c0  (cytosol)
   Genes: NZ_KI912532_1_2146376_2147680
   KEGG R01135; MetaNetX MNXR95495

2. N6-(1,2-dicarboxyethyl)AMP AMP-lyase (fumarate-forming) (ADSL1r), EC 4.3.2.2
   Adenylosuccinate-c0 ⇌ AMP-c0 + Fumarate-c0  (cytosol)
   Genes: NZ_KI912532_1_3606105_3604741
   KEGG R01083; MetaNetX MNXR95493

3. ATP:AMP phosphotransferase (ADK1), EC 2.7.4.3
   H+-c0 + ATP-c0 + AMP-c0 ⇌ 2 ADP-c0  (cytosol)
   Genes: NZ_KI912532_1_3550922_3550275
   KEGG R00127; MetaNetX MNXR95450

4. ATP:dAMP phosphotransferase (ATDAMh), EC 2.7.4.3
   H+-c0 + ATP-c0 + dAMP-c0 ⇌ ADP-c0 + dADP-c0  (cytosol)
   Genes: NZ_KI912532_1_1263520_1264131 or NZ_KI912532_1_3550922_3550275
   KEGG R01547; MetaNetX MNXR96117

5. 1-(5'-Phosphoribosyl)-5-amino-4-(N-succinocarboxamide)-imidazole AMP-lyase (rxn03136_c0), EC 4.3.2.2
   SAICAR ⇌ H+-c0 + Fumarate-c0 + AICAR-c0  (cytosol)
   Genes: NZ_KI912532_1_3606105_3604741
   MetaNetX MNXR95494

Genes: NZ_KI912532_1_3550922_3550275, NZ_KI912532_1_3606105_3604741, NZ_KI912532_1_2146376_2147680, NZ_KI912532_1_1263520_1264131